blankName (saracardoso/Metabolic_Models): Fatty acid oxidation (part 1 of 3)
Organism: Homo sapiens
455 reactions and 65 genes.

- ocosatetraenoylcarnitine [cytosol] <=> ocosatetraenoylcarnitine [mitochondria]. Transport into the Mitochondria (Carnitine), encoded by SLC25A20.
- H2O + NAD+ + 2(S)-pristanal => 2 H+ + NADH + pristanic acid in the cytosol. Aldehyde Dehydrogenase (Pristanal, NAD), encoded by ALDH3A2. PMID 11591435, 8528251.
- ATP + CoA + pristanic acid => AMP + PPi + Pristanoyl Coenzyme A in the cytosol. Fatty-Acid- Coenzyme A Ligase (EC 6.2.1.3), encoded by SLC27A2. PMID 11591435.
- eicosanoylcarnitine [cytosol] <=> eicosanoylcarnitine [mitochondria]. Transport into the Mitochondria (Carnitine), encoded by SLC25A20.
- L-palmitoylcarnitine [cytosol] <=> L-palmitoylcarnitine [mitochondria]. C160 Transport into the Mitochondria, encoded by SLC25A20. PMID 14598172.
- palmitoleoyl-carnitine [cytosol] <=> palmitoleoyl-carnitine [mitochondria]. C161 Transport into the Mitochondria (EC 2.3.1.21), encoded by SLC25A20.
- stearoylcarnitine [cytosol] <=> stearoylcarnitine [mitochondria]. C180 Transport into the Mitochondria, encoded by SLC25A20. PMID 14598172.
- arachidonyl-carnitine [cytosol] => arachidonyl-carnitine [mitochondria]. Arachidonic Acid Transport into the Mitochondria, encoded by SLC25A20. PMID 14598172. Closed in the default model.
- docosahexaenoylcarnitine [cytosol] <=> docosahexaenoylcarnitine [mitochondria]. C226 Transport into the Mitochondria, no gene assigned. PMID 14598172.
- (7Z,10Z,13Z,16Z,19Z)-docosapentaenoylcarnitine [cytosol] <=> (7Z,10Z,13Z,16Z,19Z)-docosapentaenoylcarnitine [mitochondria]. Transport into the Mitochondria (Carnitine), encoded by SLC25A20.
- (4Z,7Z,10Z,13Z,16Z)-docosapentaenoylcarnitine [cytosol] <=> (4Z,7Z,10Z,13Z,16Z)-docosapentaenoylcarnitine [mitochondria]. Transport into the Mitochondria (Carnitine) (EC 3.5.4.12), encoded by SLC25A20.
- eicosatrienoylcarnitine [cytosol] <=> eicosatrienoylcarnitine [mitochondria]. Transport into the Mitochondria (Carnitine), encoded by SLC25A20.
- 2,6-dimethylheptanoyl-carnitine [cytosol] => 2,6-dimethylheptanoyl-carnitine [mitochondria]. Transport of 2, 6 Dimethylheptanoyl Carnitine, Mitochondrial (EC 2.5.1.1), no gene assigned. Closed in the default model.
- 4,8-dimethylnonanoylcarnitine [cytosol] <=> 4,8-dimethylnonanoylcarnitine [mitochondria]. 4, 8 Dimethylnonanoyl Carnitine Transport, Mitochondrial (EC 2.3.1.21), no gene assigned. PMID 9299016, 9819701.
- (8Z,11Z,14Z,17Z)-eicosatetraenoylcarnitine [cytosol] <=> (8Z,11Z,14Z,17Z)-eicosatetraenoylcarnitine [mitochondria]. Transport of 8Z,11Z,14Z,17Z-Eicosatetraenoylcarnitine, Mitochondrial, encoded by SLC25A20.
- ATP + CoA + elaidate => (2E)-octadecenoyl-CoA + AMP + PPi in the cytosol. Fatty-Acid- Coenzyme A Ligase (EC 6.2.1.3), encoded by ACSL1. PMID 15292367. Closed in the default model.
- (2E)-octadecenoyl-CoA + L-carnitine <=> (9E)-octadecenoylcarnitine + CoA in the cytosol. Carnitine O-Palmitoyltransferase (EC 2.3.1.21), encoded by CPT1A or CPT1C or CPT1B.
- (9E)-octadecenoylcarnitine [cytosol] <=> (9E)-octadecenoylcarnitine [mitochondria]. Transport of (9E)-Octadecenoylcarnitine, Mitochondrial (EC 2.3.1.21), encoded by SLC25A20.
- (9E)-octadecenoylcarnitine + CoA <=> (2E)-octadecenoyl-CoA + L-carnitine in the mitochondria. Carnitine Transferase (EC 2.6.1.1), encoded by CPT2.
- (2E)-octadecenoyl-CoA + 5 CoA + 4 FAD + 5 H2O + 5 NAD+ => 5 acetyl-CoA + 4 FADH2 + 5 H+ + 5 NADH + octanoyl-CoA in the mitochondria. Beta Oxidation Fatty Acid (EC 4.2.1.74), encoded by ACADM or ACADS.
- CoA + 3-Oxo-Cis-8-Tetradecenoyl Coenzyme A <=> acetyl-CoA + Cis-6-Dodecenoyl Coenzyme A in the mitochondria. Acetyl Coenzyme A C-Acyltransferase (EC 2.3.1.16), encoded by HADHA or HADHB or ACAA2. PMID 10407780, 7775433.
- O2 + Cis-6-Dodecenoyl Coenzyme A => H2O2 + trans,cis-lauro-2,6-dienoyl-CoA in the mitochondria. Acyl Coenzyme A Oxidase (EC 1.3.3.6), encoded by ACOX1. PMID 11356164, 7775433.
- 3 CoA + 3 FAD + 3 H2O + 3 NAD+ + octanoyl-CoA => 4 acetyl-CoA + 3 FADH2 + 3 H+ + 3 NADH in the mitochondria. Beta Oxidation of Med/Long Chain Fatty Acid (EC 1.3.99.3), encoded by ACADM or ACADS. PMID 2565344, 3035565.
- NADP+ + octanoyl-CoA => (2E)-octenoyl-CoA + H+ + NADPH in the mitochondria. Trans-Oct-2-Enoyl Coenzyme A Reductase (EC 1.3.1.38), encoded by PECR or MECR. PMID 12654921. Closed in the default model.
- octanoyl-CoA + ubiquinone => (2E)-octenoyl-CoA + ubiquinol in the mitochondria. Acyl-CoA Oxidase (EC 1.3.3.6), encoded by ACOX3 or ACOX1. PMID 17603022, 1774065, 3597357, 6240978, 7876265. Closed in the default model.
- CoA + FAD + H2O + NAD+ + octanoyl-CoA => acetyl-CoA + FADH2 + H+ + hexanoyl-CoA + NADH in the mitochondria. Fatty Acid Beta Oxidation (C8->C6), Mitochondrial, encoded by ACADM and ECHS1 and HADH and ACAA2. PMID 20195903, 20490924, 17143551.
- (2E)-hexenoyl-CoA + H+ + NADPH <=> hexanoyl-CoA + NADP+ in the mitochondria. Trans-Hex-2-Enoyl Coenzyme A Reductase (EC 1.3.1.38), encoded by PECR or MECR. PMID 12654921.
- hexanoyl-CoA + ubiquinone => (2E)-hexenoyl-CoA + ubiquinol in the mitochondria. Acyl-CoA Oxidase (EC 1.3.3.6), encoded by ACOX3 or ACOX1. PMID 17603022, 1774065, 3597357, 6240978, 7876265. Closed in the default model.
- (2E)-hexenoyl-CoA + CoA + H2O + NAD+ => acetyl-CoA + butyryl-CoA + H+ + NADH in the mitochondria. Fatty Acid Beta Oxidation (C6:1->C4:0), Mitochondrial, encoded by ECHS1 and HADH and ACAA2. PMID 20195903, 20490924, 17143551.
- butyryl-CoA + CoA + FAD + H2O + NAD+ => 2 acetyl-CoA + FADH2 + H+ + NADH in the mitochondria. Fatty Acid Beta Oxidation (C4->C2), Mitochondrial, encoded by ACADS and ECHS1 and HADH and ACAA2. PMID 20195903, 20490924, 17143551.
- CoA + FAD + H2O + hexanoyl-CoA + NAD+ => acetyl-CoA + butyryl-CoA + FADH2 + H+ + NADH in the mitochondria. Fatty Acid Beta Oxidation (C6->C4), Mitochondrial, encoded by ACADM and ECHS1 and HADH and ACAA2. PMID 20195903, 20490924, 17143551.
- H2O + hexanoyl-CoA => CoA + H+ + Hexanoate (N-C6:0) in the mitochondria. Acyl-Coenzyme A Hydrolase, Mitochondrial, no gene assigned. Closed in the default model.
- CoA + hexadecenoylcarnitine(9) <=> (2E)-hexadecenoyl-CoA + L-carnitine in the mitochondria. C161 Transport into the Mitochondria (EC 2.3.1.21), encoded by CPT2.
- (2E)-hexadecenoyl-CoA + 4 CoA + 3 FAD + 4 H2O + 4 NAD+ => 4 acetyl-CoA + 3 FADH2 + 4 H+ + 4 NADH + octanoyl-CoA in the mitochondria. Beta Oxidation Fatty Acid (EC 4.2.1.74), encoded by ACADM or ACADS.
- CoA + octadecenoylcarnitine(5) <=> L-carnitine + oleoyl-CoA in the mitochondria. Transport of Octadecenoyl Coenzyme A into Mitochondrial Matrix (EC 2.3.1.21), encoded by CPT2. PMID 1528846, 1988962.
- CoA + Alpha-Linolenyl Carnitine <=> L-carnitine + linolenoyl-CoA in the mitochondria. Carnitine Transferase, encoded by CPT2.
- CoA + (9Z,12Z,15Z,18Z,21Z)-tetracosapentaenoylcarnitine <=> L-carnitine + (9Z,12Z,15Z,18Z,21Z)-tetracosapentaenoyl-CoA in the mitochondria. Carnitine Transferase, encoded by CPT2.
- CoA + (6Z,9Z,12Z,15Z,18Z)-tetracosapentaenoylcarnitine <=> L-carnitine + (6Z,9Z,12Z,15Z,18Z)-tetracosapentaenoyl-CoA in the mitochondria. Carnitine Transferase, encoded by CPT2.
- CoA + (9Z,12Z,15Z,18Z)-tetracosatetraenoylcarnitine <=> L-carnitine + (9Z,12Z,15Z,18Z)-tetracosatetraenoyl-CoA in the mitochondria. Carnitine Transferase (EC 3.6.1.15), encoded by CPT2.
- L-carnitine [mitochondria] + propanoyl-CoA [cytosol] => L-carnitine [cytosol] + propanoyl-CoA [mitochondria]. Active Transport, no gene assigned. PMID 12133002, 4475632, 5810070. Closed in the default model.
- L-carnitine + (2E)-hexadecenoyl-CoA => CoA + hexadecenoylcarnitine(9) in the cytosol. Carnitine O-Palmitoyltransferase (EC 2.3.1.21), encoded by CPT1A or CPT1C or CPT1B. Closed in the default model.
- hexadecenoylcarnitine(9) [cytosol] <=> hexadecenoylcarnitine(9) [mitochondria]. C161 Transport into the Mitochondria (EC 2.3.1.21), encoded by SLC25A20.
- L-carnitine + oleoyl-CoA => CoA + octadecenoylcarnitine(5) in the cytosol. Transport of Octadecenoyl Coenzyme A into Mitochondrial Matrix (EC 2.3.1.21), encoded by CPT1A or CPT1C or CPT1B. PMID 1988962. Closed in the default model.
- octadecenoylcarnitine(5) [cytosol] <=> octadecenoylcarnitine(5) [mitochondria]. C181 Transport into the Mitochondria (EC 2.3.1.21), encoded by SLC25A20. PMID 14598172.
- CoA + octadecenoylcarnitine(5) => L-carnitine + oleoyl-CoA in the cytosol. Carnitine Octadecenoyl Transferase, no gene assigned. PMID 21749716. Closed in the default model.
- L-carnitine + linolenoyl-CoA <=> CoA + Alpha-Linolenyl Carnitine in the cytosol. Carnitine O-Palmitoyltransferase (EC 2.3.1.21), encoded by CPT1A or CPT1C or CPT1B.
- Alpha-Linolenyl Carnitine [cytosol] <=> Alpha-Linolenyl Carnitine [mitochondria]. Transport into the Mitochondria (Carnitine), encoded by SLC25A20.
- decanoyl-CoA + L-carnitine <=> CoA + Decanoyl Carnitine in the cytosol. Production of Decanoylcarnitine, encoded by CPT1A or CPT1C or CPT1B. PMID 18767270, 18075239.
- Decanoyl Carnitine [cytosol] => Decanoyl Carnitine [extracellular]. Transport of Decanoyl Carnitine into Extra Cellular Space, no gene assigned. PMID 19720082. Closed in the default model.
- L-carnitine + Sebacoyl Coenzyme A => CoA + Sebacoyl Carnitine in the cytosol. Production of Sebacoylcarnitine, encoded by CPT1A or CPT1C or CPT1B. PMID 20173117. Closed in the default model.
- Sebacoyl Carnitine [cytosol] => Sebacoyl Carnitine [extracellular]. Transport of Sebacoyl Carnitine into Extra Cellular Space, no gene assigned. PMID 6959231, 3119938. Closed in the default model.
- L-carnitine + (S)-hydroxydecanoyl-CoA <=> CoA + 3-Hydroxydecanoylcarnitine in the cytosol. Production of 3-Ohdecanoylcarnitinec, encoded by CPT1A or CPT1C or CPT1B. PMID 10657396, 15794660.
- 3-Hydroxydecanoylcarnitine [cytosol] => 3-Hydroxydecanoylcarnitine [extracellular]. Transport of 3-Hydroxydecanoyl Carnitine into Extra Cellular Space, no gene assigned. PMID 19720082. Closed in the default model.
- lauroyl-CoA + L-carnitine => CoA + Lauroyl Carnitine in the cytosol. Production of Dodecanoylcarnitine, encoded by CPT1A or CPT1C or CPT1B. PMID 12828998, 9498103, 3955080. Closed in the default model.
- Lauroyl Carnitine [cytosol] => Lauroyl Carnitine [extracellular]. Transport of Lauroyl Carnitine into Extra Cellular Space, no gene assigned. PMID 21463612, 12828998, 9498103, 20026021. Closed in the default model.
- L-carnitine + (S)-3-hydroxydodecanoyl-CoA <=> CoA + 3-Hydroxydodecanoylcarnitine in the cytosol. Production of 3-Ohdodecanoylcarnitinec, encoded by CPT1A or CPT1C or CPT1B. PMID 10657396, 15794660.
- 3-Hydroxydodecanoylcarnitine [cytosol] => 3-Hydroxydodecanoylcarnitine [extracellular]. Transport of 3-Hydroxydodecanoyl Carnitine into Extra Cellular Space, no gene assigned. PMID 15535801. Closed in the default model.
- L-carnitine + myristoyl-CoA <=> CoA + tetradecanoylcarnitine in the cytosol. Production of Myristoylcarnitine, encoded by CPT1A or CPT1C or CPT1B. PMID 19137688, 15653102, 12403251.
- L-carnitine + 3-Hydroxy Tetradecenoyl-7 Coenzyme A <=> CoA + 3-Hydroxy Tetradecenoyl-7-Carnitine in the cytosol. Production of 3-Hydroxytetradecenoyl Carnitine, encoded by CPT1A or CPT1C or CPT1B. PMID 21281499.
- 3-Hydroxy Tetradecenoyl-7-Carnitine [cytosol] => 3-Hydroxy Tetradecenoyl-7-Carnitine [extracellular]. Excretion of 3-Hydroxy Tetradecenoyl-7-Carnitine, no gene assigned. PMID 21281499. Closed in the default model.
- L-carnitine + Tetradecadienoyl Coenzyme A => CoA + Tetradecadienoyl Carnitine in the cytosol. Production of Tetradecadienoylcarnitine, encoded by CPT1A or CPT1C or CPT1B. PMID 11433098. Closed in the default model.
- Tetradecadienoyl Carnitine [cytosol] => Tetradecadienoyl Carnitine [extracellular]. Transport of Tetradecadienoyl Carnitine into Extra Cellular Space, no gene assigned. PMID 19720082. Closed in the default model.
- L-carnitine + 3-Hydroxy Trans5,8Tetradecadienoyl Coenzyme A <=> CoA + 3-Hydroxy Trans5,8Tetradecadienoyl Carnitine in the cytosol. Production of 3-Hydroxytetradeca Dienoyl Carnitine, encoded by CPT1A or CPT1C or CPT1B. PMID 21281499.
- 3-Hydroxy Trans5,8Tetradecadienoyl Carnitine [cytosol] => 3-Hydroxy Trans5,8Tetradecadienoyl Carnitine [extracellular]. Excretion of 3-Hydroxy Trans5,8Tetradecadienoyl Carnitine, no gene assigned. PMID 21281499. Closed in the default model.
- L-carnitine + (S)-3-hydroxytetradecanoyl-CoA <=> CoA + 3-Hydroxy-Tetradecanoyl Carnitine in the cytosol. Production of 3-Hydroxytetradecanoylcarnitine, encoded by CPT1A or CPT1C or CPT1B. PMID 15896654.
- 3-Hydroxy-Tetradecanoyl Carnitine [cytosol] => 3-Hydroxy-Tetradecanoyl Carnitine [extracellular]. Transport of 3-Hydroxy-Tetradecanoyl Carnitine into Extra Cellular Space, no gene assigned. PMID 20583174. Closed in the default model.
- L-carnitine + 3-Hydroxyhexadecenoyl Coenzyme A <=> CoA + 3-Hydroxyhexadecenoylcarnitine in the cytosol. Production of 3-Hydroxyhexadecenoylcarnitine, encoded by CPT1A or CPT1C or CPT1B. PMID 15794660.
- 3-Hydroxyhexadecenoylcarnitine [cytosol] => 3-Hydroxyhexadecenoylcarnitine [extracellular]. Transport of 3-Hydroxyhexadecenoyl Carnitine into Extra Cellular Space, no gene assigned. PMID 19720082.
- L-carnitine + 3-Hydroxy Trans7,10-Hexadecadienoyl Coenzyme A <=> CoA + 3-Hydroxy Trans7,10-Hexadecadienoyl Carnitine in the cytosol. Production of 3-Hydroxy Hexadecadienoyl Carnitine, encoded by CPT1A or CPT1C or CPT1B. PMID 21281499.
- 3-Hydroxy Trans7,10-Hexadecadienoyl Carnitine [cytosol] => 3-Hydroxy Trans7,10-Hexadecadienoyl Carnitine [extracellular]. Excretion of 3-Hydroxy Trans7,10-Hexadecadienoyl Carnitine, no gene assigned. PMID 21281499. Closed in the default model.
- L-carnitine + Hexadecanedioyl Coenzyme A <=> CoA + Hexadecanedioic Acid Mono-L-Carnitine Ester in the cytosol. Production of Hexadecanedioylcarnitine, encoded by CPT1A or CPT1C or CPT1B. PMID 20173117.
- Hexadecanedioic Acid Mono-L-Carnitine Ester [cytosol] => Hexadecanedioic Acid Mono-L-Carnitine Ester [extracellular]. Transport of Hexadecanedioic Acid Mono-L-Carnitine Ester into Extra Cellular Space, no gene assigned. PMID 2064600. Closed in the default model.
- L-carnitine + 3-Hydroxyhexadecanoyl Coenzyme A <=> CoA + 3-Hydroxyhexadecanoylcarnitine in the cytosol. Production of 3-Hydroxyhexadecanoylcarnitinec, encoded by CPT1A or CPT1C or CPT1B. PMID 15794660.
- 3-Hydroxyhexadecanoylcarnitine [cytosol] => 3-Hydroxyhexadecanoylcarnitine [extracellular]. Transport of 3-Hydroxyhexadecanoyl Carnitine into Extra Cellular Space, no gene assigned. PMID 19720082. Closed in the default model.
- L-carnitine + 3-Hydroxyoctadecadienoyl Coenzyme A <=> CoA + 3-Hydroxyoctadecadienoylcarnitine in the cytosol. Production of 3-Hydroxyoctadecadienoylcarnitine, encoded by CPT1A or CPT1C or CPT1B. PMID 15794660.
- 3-Hydroxyoctadecadienoylcarnitine [cytosol] => 3-Hydroxyoctadecadienoylcarnitine [extracellular]. Transport of 3-Hydroxyoctadecadienoyl Carnitine into Extra Cellular Space, no gene assigned. Closed in the default model.
- L-carnitine + (S)-3-Hydroxyoctadecanoyl Coenzyme A <=> CoA + 3-Hydroxyoctadecanoyl Carnitine in the cytosol. Production of 3-Hydroxyoctadecanoylcarnitine, encoded by CPT1A or CPT1C or CPT1B. PMID 7977144.
- 3-Hydroxyoctadecanoyl Carnitine [cytosol] => 3-Hydroxyoctadecanoyl Carnitine [extracellular]. Transport of 3-Hydroxyoctadecanoyl Carnitine into Extra Cellular Space, no gene assigned. PMID 19720082. Closed in the default model.
- L-carnitine + (R)-3-hydroxybutanoyl-CoA <=> CoA + 3-Hydroxy Butyryl Carnitine in the cytosol. Production of 3-Hydroxybytyryl Carnitinec, encoded by CPT1A or CPT1C or CPT1B. PMID 17442642.
- 3-Hydroxy Butyryl Carnitine [cytosol] => 3-Hydroxy Butyryl Carnitine [extracellular]. Transport of 3-Hydroxy Butyryl Carnitine into Extra Cellular Space, no gene assigned. PMID 20157782, 17347912, 11489939. Closed in the default model.
- L-carnitine + isovaleryl-CoA <=> CoA + Isovaleryl Carnitine in the cytosol. Production of Isovalerylcarnitine, encoded by CPT1A or CPT1C or CPT1B. PMID 20807522, 20591710.
- Isovaleryl Carnitine [cytosol] => Isovaleryl Carnitine [extracellular]. Transport of Isovaleryl Carnitine into the Extra Cellular Space, no gene assigned. PMID 19720082. Closed in the default model.
- L-carnitine + tiglyl-CoA <=> CoA + Tiglyl Carnitine in the cytosol. Production of Tiglylcarnitine, encoded by CPT1A or CPT1C or CPT1B. PMID 8930414, 14518824.
- Tiglyl Carnitine [cytosol] => Tiglyl Carnitine [extracellular]. Transport of Tiglyl Carnitine into the Extra Cellular Fluid, no gene assigned. PMID 20157782.
- hexanoyl-CoA + L-carnitine <=> CoA + Hexanoyl Carnitine in the cytosol. Production of Hexanoylcarnitine, encoded by CPT1A or CPT1C or CPT1B. PMID 8214594, 8496747, 8491807.
- Hexanoyl Carnitine [cytosol] => Hexanoyl Carnitine [extracellular]. Transport of Hexanoyl Carnitine into the Extra Cellular Fluid, no gene assigned. PMID 19720082. Closed in the default model.
- L-carnitine + Adipoyl Coenzyme A => CoA + Adipoyl Carnitine in the cytosol. Production of Adipoylcarnitine, encoded by CPT1A or CPT1C or CPT1B. Closed in the default model.
- Adipoyl Carnitine [cytosol] => Adipoyl Carnitine [extracellular]. Transport of Adipoyl Carnitine into the Extra Cellular Fluid, no gene assigned. PMID 19720082. Closed in the default model.
- L-carnitine + Suberyl Coenzyme A => CoA + Suberyl Carnitine in the cytosol. Production of Suberylcarnitine, encoded by CPT1A or CPT1C or CPT1B. Closed in the default model.
- Suberyl Carnitine [cytosol] => Suberyl Carnitine [extracellular]. Transport of Suberyl Carnitine into the Extra Cellular Space, no gene assigned. PMID 6959231. Closed in the default model.
- L-carnitine + Dodecanedioyl Coenzyme A => CoA + Dodecanedioyl Carnitine in the cytosol. Formation of Dodecanedioyl Carnitine, encoded by CPT1A or CPT1C or CPT1B. PMID 16146704. Closed in the default model.
- Dodecanedioyl Carnitine [cytosol] => Dodecanedioyl Carnitine [extracellular]. Excretion of Dodecanedioyl Carnitine, no gene assigned. PMID 16146704. Closed in the default model.
- Dodecanedioyl Carnitine [peroxisome] <=> Dodecanedioyl Carnitine [cytosol]. Transport of Dodecanedioyl Carnitine into Cytosol, encoded by SLC25A20. PMID 18264800.
- L-carnitine + malonyl-CoA => CoA + Malonyl Carnitine in the cytosol. Malonylcoa->Malonylcarnitine, encoded by CPT1A or CPT1C or CPT1B. PMID 12651823, 18192268. Closed in the default model.
- Malonyl Carnitine [cytosol] => Malonyl Carnitine [extracellular]. Transport of Malonyl Carnitine into Extra Cellular Space, no gene assigned. PMID 19720082. Closed in the default model.
- L-carnitine + succinyl-CoA <=> CoA + Succinyl Carnitine in the cytosol. Succ->C4Dcc, encoded by CPT1A or CPT1C or CPT1B. PMID 15060085.
- Succinyl Carnitine [peroxisome] <=> Succinyl Carnitine [cytosol]. Transport of Succinyl Carnitine into Cytosol, encoded by SLC25A20. PMID 18264800.
- Succinyl Carnitine [cytosol] => Succinyl Carnitine [extracellular]. Transport of Succinyl Carnitine into the Extra Cellular Space, no gene assigned. PMID 9266369. Closed in the default model.
- H+ + L-carnitine + glutaryl-CoA <=> CoA + Glutaryl Carnitine in the cytosol. Production of Glutaryl Carnitine, encoded by CPT1A or CPT1C or CPT1B. PMID 16602100.
- Glutaryl Carnitine [cytosol] => Glutaryl Carnitine [extracellular]. Transport of Glutaryl Carnitine into the Extra Cellular Fluid, no gene assigned. PMID 19720082. Closed in the default model.
- L-carnitine + 3-Hydroxyisovaleryl Coenzyme A <=> CoA + 3-Hydroxy-Isovaleryl Carnitine in the cytosol. (3-Hydroxyisovalerylcoa->3-Hydroxyisovalerylcarnitine), encoded by CPT1A or CPT1C or CPT1B. PMID 8582058.
- 3-Hydroxy-Isovaleryl Carnitine [cytosol] => 3-Hydroxy-Isovaleryl Carnitine [extracellular]. Transport of 3-Hydroxy-Isovaleryl Carnitine into Extra Cellular Space, no gene assigned. PMID 19720082. Closed in the default model.
- L-carnitine + 11-Octadecenoyl Coenzyme A <=> CoA + 11-Octadecenoyl Carnitine in the cytosol. Transport of 11-Octadecenoyl Carnitine into the Mitochondrial Matrix, encoded by CPT1A or CPT1C or CPT1B.
- 11-Octadecenoyl Carnitine [cytosol] <=> 11-Octadecenoyl Carnitine [mitochondria]. Transport of 11-Octadecenoyl Carnitine into the Mitochondrial Matrix, encoded by SLC25A20.
- CoA + 11-Octadecenoyl Carnitine <=> L-carnitine + 11-Octadecenoyl Coenzyme A in the mitochondria. Transport of 11-Octadecenoyl Carnitine into the Mitochondrial Matrix, encoded by CPT2.
- 5 CoA + 4 FAD + 5 H2O + 5 NAD+ + 11-Octadecenoyl Coenzyme A => 5 acetyl-CoA + 4 FADH2 + 5 H+ + 5 NADH + octanoyl-CoA in the mitochondria. Beta Oxidation Fatty Acid (EC 4.2.1.74), encoded by ACADM or ACADS.
- CoA + FAD + H2O + NAD+ + 11-Octadecenoyl Coenzyme A => acetyl-CoA + FADH2 + H+ + NADH + palmitoleoyl-CoA in the mitochondria. Fatty Acid Beta Oxidation (C18:1->C16:1), Mitochondrial, encoded by ACADVL and HADHA and HADHB. PMID 20195903, 20490924, 17143551.
- 4 CoA + 3 FAD + 4 H2O + 4 NAD+ + palmitoleoyl-CoA => 4 acetyl-CoA + 3 FADH2 + 4 H+ + 4 NADH + octanoyl-CoA in the mitochondria. Beta Oxidation Fatty Acid (EC 4.2.1.74), encoded by ACADM or ACADS.
- CoA + FAD + H2O + NAD+ + palmitoleoyl-CoA => acetyl-CoA + FADH2 + H+ + NADH + 7-Tetradecenoyl Coenzyme A in the mitochondria. Fatty Acid Beta Oxidation (C16:1->C14:1), Mitochondrial, encoded by ACADVL and HADHA and HADHB. PMID 20195903, 20490924, 17143551.
- CoA + FAD + H2O + NAD+ + 7-Tetradecenoyl Coenzyme A => acetyl-CoA + FADH2 + H+ + NADH + 5-Dodecenoyl Coenzyme A in the mitochondria. Fatty Acid Beta Oxidation (C14:1->C12:1), Mitochondrial, encoded by ACADVL and HADHA and HADHB. PMID 20195903, 20490924, 17143551.
- CoA + FAD + H2O + NAD+ + 5-Dodecenoyl Coenzyme A => acetyl-CoA + FADH2 + H+ + NADH + trans-3-decenoyl-CoA in the mitochondria. Fatty Acid Beta Oxidation (C12:1->C10:1), Mitochondrial, encoded by ACADM and ECHS1 and HADH and ACAA2. PMID 20195903, 20490924, 17143551.
- FAD + H2O + 7-Tetradecenoyl Coenzyme A => FADH2 + 3-Hydroxy Tetradecenoyl-7 Coenzyme A in the mitochondria. Fatty Acid Beta Oxidation (C14:1->C14:1Oh), Mitochondrial, encoded by ACADVL and HADHA. PMID 21281499.
- 3-Hydroxy Tetradecenoyl-7 Coenzyme A [mitochondria] <=> 3-Hydroxy Tetradecenoyl-7 Coenzyme A [cytosol]. Transport of 3-Hydroxytetradecenoyl Coenzyme A from Mitochondria into Cytosol, encoded by DBI. PMID 20511713, 11859412, 16908521, 8001684.
- FAD + H2O + palmitoleoyl-CoA => FADH2 + 3-Hydroxyhexadecenoyl Coenzyme A in the mitochondria. Production of 3-Hydroxyhexadecenoylcoa, encoded by ACADVL and HADHA. PMID 9510849, 10657369.
- 3-Hydroxyhexadecenoyl Coenzyme A [mitochondria] <=> 3-Hydroxyhexadecenoyl Coenzyme A [cytosol]. Transport of 3-Hydroxyhexadecenoylcoa from Mitochondria into the Cytosol, encoded by DBI. PMID 20511713, 11859412, 16908521, 8001684.
- 5 CoA + 2 FAD + 5 H2O + linolenoyl-CoA + 5 NAD+ => 5 acetyl-CoA + 2 FADH2 + 5 H+ + 5 NADH + octanoyl-CoA in the mitochondria. Beta Oxidation of Fatty Acid (EC 4.2.1.74), encoded by ACADM or ACADS.
- CoA + FAD + H2O + linolenoyl-CoA + NAD+ => acetyl-CoA + FADH2 + H+ + NADH + 7,10,13-Hexadecatrienoyl Coenzyme A in the mitochondria. Fatty Acid Beta Oxidation (C18:3->C16:3), Mitochondrial, encoded by ACADVL and HADHA and HADHB. PMID 20195903, 20490924, 17143551.
- CoA + FAD + H2O + NAD+ + 7,10,13-Hexadecatrienoyl Coenzyme A => acetyl-CoA + FADH2 + H+ + NADH + 5,8,11-Tetradecatrienoyl Coenzyme A in the mitochondria. Fatty Acid Beta Oxidation (C16:3->C14:3), Mitochondrial, encoded by ACADVL and HADHA and HADHB. PMID 20195903, 20490924, 17143551.
- CoA + FAD + H2O + NAD+ + 5,8,11-Tetradecatrienoyl Coenzyme A => acetyl-CoA + FADH2 + H+ + NADH + 3,6,9-Dodecatrienoyl Coenzyme A in the mitochondria. Fatty Acid Beta Oxidation (C14:3->C12:3), Mitochondrial, encoded by ACADVL and HADHA and HADHB. PMID 20195903, 20490924, 17143551.
- 3,6,9-Dodecatrienoyl Coenzyme A => 2,6,9-Dodecatrienoyl Coenzyme A in the mitochondria. Isomerization (C12:3), Mitochondrial, encoded by ECI1. PMID 15351645.
- CoA + H2O + NAD+ + 2,6,9-Dodecatrienoyl Coenzyme A => acetyl-CoA + H+ + NADH + 4,7-Decadienoyl Coenzyme A in the mitochondria. Fatty Acid Beta Oxidation (C12:3->C10:2), Mitochondrial, encoded by ECHS1 and HADH and ACAA2. PMID 20195903, 20490924, 17143551.
- FAD + 4,7-Decadienoyl Coenzyme A => FADH2 + 2,4,7-Decatrienoyl Coenzyme A in the mitochondria. Fatty Acid Beta Oxidation (C10:2->C10:3), Mitochondrial, encoded by ACADM. PMID 15337167.
- H+ + NADPH + 2,4,7-Decatrienoyl Coenzyme A => NADP+ + 3,7-Decadienoyl Coenzyme A in the mitochondria. Fatty Acid Beta Oxidation (C10:3->C10:2), Mitochondrial, encoded by DECR1. PMID 7818482.
- 3,7-Decadienoyl Coenzyme A => 2,7-Decadienoyl Coenzyme A in the mitochondria. Isomerization (C10:2), Mitochondrial, encoded by ECI1. PMID 15351645.
- CoA + H2O + NAD+ + 2,7-Decadienoyl Coenzyme A => acetyl-CoA + H+ + NADH + 5-Octenoyl Coenzyme A in the mitochondria. Fatty Acid Beta Oxidation (C10:2->C8:1), Mitochondrial, encoded by ECHS1 and HADH and ACAA2. PMID 20195903, 20490924, 17143551.
- CoA + FAD + H2O + NAD+ + 5-Octenoyl Coenzyme A => acetyl-CoA + FADH2 + H+ + NADH + 3-Hexenoyl Coenzyme A in the mitochondria. Fatty Acid Beta Oxidation (C8:1->C6:1), Mitochondrial, encoded by ACADM and ECHS1 and HADH and ACAA2. PMID 20195903, 20490924, 17143551.
- 3-Hexenoyl Coenzyme A => (2E)-hexenoyl-CoA in the mitochondria. Isomerization (C6:1), Mitochondrial, encoded by ECI1. PMID 15351645.
- H2O + 7,10,13-Hexadecatrienoyl Coenzyme A => CoA + H+ + (Z,Z,Z)-7,10,13-Hexadecatrienoic Acid in the mitochondria. Hydrolysis of 7, 10, 13-Hexadecatrienoylcoa to 7, 10, 13-Hexadecatrienoic Acid (EC 3.1.2.2), encoded by ACOT7 or ACOT8 or ACOT13 or ACOT2. PMID 11755680. Closed in the default model.
- 5 CoA + 4 FAD + 5 H2O + 5 NAD+ + oleoyl-CoA => 5 acetyl-CoA + 4 FADH2 + 5 H+ + 5 NADH + octanoyl-CoA in the mitochondria. Beta Oxidation Fatty Acid (EC 4.2.1.74), encoded by ACADM or ACADS.
- ATP + CoA + Phytanate <=> AMP + phytanoyl-CoA + PPi in the cytosol. Fatty-Acid- Coenzyme A Ligase (EC 6.2.1.3), encoded by SLC27A2.
- ATP + CoA + butyrate => AMP + butyryl-CoA + PPi in the mitochondria. Fatty-Acid- Coenzyme A Ligase (Butanoate), Mitochondrial (EC 6.2.1.2), encoded by ACSM1. PMID 11470804, 3297476. Closed in the default model.
- 7 CoA + 7 FAD + 7 H2O + heptadecanoyl-CoA + 7 NAD+ => 7 acetyl-CoA + 7 FADH2 + 7 H+ + 7 NADH + propanoyl-CoA in the mitochondria. Beta Oxidation of Long Chain Fatty Acid (Odd Chain) (EC 1.3.99.3), encoded by ACADM. PMID 2565344.
- 5 CoA + 3 FAD + 5 H2O + linoleoyl-CoA + 5 NAD+ => 5 acetyl-CoA + 3 FADH2 + 5 H+ + 5 NADH + octanoyl-CoA in the mitochondria. Beta Oxidation of Fatty Acid (EC 4.2.1.74), encoded by ACADM or ACADS.
- (6Z,9Z)-octadecadienoyl-CoA + 5 CoA + 3 FAD + 5 H2O + 5 NAD+ => 5 acetyl-CoA + 3 FADH2 + 5 H+ + 5 NADH + octanoyl-CoA in the mitochondria. Beta Oxidation of Fatty Acid (EC 4.2.1.74), encoded by ACADM or ACADS.
- CoA + eicosanoyl-CoA + FAD + H2O + NAD+ => acetyl-CoA + FADH2 + H+ + NADH + stearoyl-CoA in the mitochondria. Beta Oxidation of Long Chain Fatty Acid (EC 4.2.1.74), encoded by ACADM or ACADS.
- CoA + FAD + H2O + NAD+ + stearoyl-CoA => acetyl-CoA + FADH2 + H+ + NADH + palmitoyl-CoA in the mitochondria. Beta Oxidation of Long Chain Fatty Acid (EC 1.3.99.3), encoded by ACADM or ACADS. PMID 2565344, 3035565.
- 7 CoA + 7 FAD + 7 H2O + 7 NAD+ + palmitoyl-CoA => 8 acetyl-CoA + 7 FADH2 + 7 H+ + 7 NADH in the mitochondria. Beta Oxidation of Long Chain Fatty Acid (EC 1.3.99.3), encoded by ACADM or ACADS. PMID 2565344, 3035565.
- 4 CoA + 4 FAD + 4 H2O + 4 NAD+ + palmitoyl-CoA => 4 acetyl-CoA + 4 FADH2 + 4 H+ + 4 NADH + octanoyl-CoA in the mitochondria. Beta Oxidation of Long Chain Fatty Acid (EC 4.2.1.74), encoded by ACADM or ACADS.
- NADP+ + palmitoyl-CoA => (2E)-hexadecenoyl-CoA + H+ + NADPH in the mitochondria. Trans-Hexadec-2-Enoyl Coenzyme A Reductase (EC 1.3.1.38), encoded by PECR or MECR. PMID 12654921. Closed in the default model.
- palmitoyl-CoA + ubiquinone => (2E)-hexadecenoyl-CoA + ubiquinol in the mitochondria. Palmitoyl Coenzyme A:Oxygen 2-Oxidoreductase (EC 1.3.99.3), encoded by ACADVL or ACOX3 or ACADL or ACADM or ACOX1. PMID 17603022, 1774065, 3597357, 6240978, 7876265. Closed in the default model.
- CoA + FAD + H2O + NAD+ + palmitoyl-CoA => acetyl-CoA + FADH2 + H+ + myristoyl-CoA + NADH in the mitochondria. Fatty Acid Beta Oxidation (C16->C14), Mitochondrial, encoded by ACADVL and HADHA and HADHB. PMID 20195903, 20490924, 17143551.
- 6 CoA + 6 FAD + 6 H2O + myristoyl-CoA + 6 NAD+ => 7 acetyl-CoA + 6 FADH2 + 6 H+ + 6 NADH in the mitochondria. Beta Oxidation of Long Chain Fatty Acid (EC 1.3.99.3), encoded by ACADM or ACADS. PMID 2565344.
- myristoyl-CoA + NADP+ => (2E)-tetradecenoyl-CoA + H+ + NADPH in the mitochondria. Trans-Tetradec-2-Enoyl Coenzyme A Reductase (EC 1.3.1.38), encoded by PECR or MECR. PMID 12654921. Closed in the default model.
- myristoyl-CoA + ubiquinone => (2E)-tetradecenoyl-CoA + ubiquinol in the mitochondria. Acyl-CoA Oxidase (EC 1.3.3.6), encoded by ACOX3 or ACOX1. PMID 17603022, 1774065, 3597357, 6240978, 7876265. Closed in the default model.
- CoA + FAD + H2O + myristoyl-CoA + NAD+ => acetyl-CoA + FADH2 + H+ + lauroyl-CoA + NADH in the mitochondria. Fatty Acid Beta Oxidation (C14->C12), Mitochondrial, encoded by ACADVL and HADHA and HADHB. PMID 20195903, 20490924, 17143551.
- lauroyl-CoA + NADP+ <=> (2E)-dodecenoyl-CoA + H+ + NADPH in the mitochondria. Trans-Dodec-2-Enoyl Coenzyme A Reductase (EC 1.3.1.38), encoded by PECR or MECR. PMID 12654921.
- lauroyl-CoA + ubiquinone => (2E)-dodecenoyl-CoA + ubiquinol in the mitochondria. Acyl-CoA Oxidase (EC 1.3.3.6), encoded by ACOX3 or ACOX1. PMID 17603022, 1774065, 3597357, 6240978, 7876265. Closed in the default model.
- CoA + FAD + H2O + lauroyl-CoA + NAD+ => acetyl-CoA + decanoyl-CoA + FADH2 + H+ + NADH in the mitochondria. Fatty Acid Beta Oxidation (C12->C10), Mitochondrial, encoded by ACADM and ECHS1 and HADH and ACAA2. PMID 20195903, 20490924, 17143551.
- decanoyl-CoA + NADP+ <=> (2E)-decenoyl-CoA + H+ + NADPH in the mitochondria. Trans-Dec-2-Enoyl Coenzyme A Reductase (EC 1.3.1.38), encoded by PECR or MECR. PMID 12654921.
- (2E)-decenoyl-CoA + CoA + H2O + NAD+ => acetyl-CoA + H+ + NADH + octanoyl-CoA in the mitochondria. Fatty Acid Beta Oxidation (C10:1->C8), Mitochondrial, encoded by ECHS1 and HADH and ACAA2. PMID 20195903, 20490924, 17143551.
- decanoyl-CoA + ubiquinone => (2E)-decenoyl-CoA + ubiquinol in the mitochondria. Acyl-CoA Oxidase (EC 1.3.3.6), encoded by ACOX3 or ACOX1. PMID 17603022, 1774065, 3597357, 6240978, 7876265. Closed in the default model.
- decanoyl-CoA + FAD + H2O => (S)-hydroxydecanoyl-CoA + FADH2 in the mitochondria. Fatty Acid Beta Oxidation (C10->Ohc10), Mitochondrial, encoded by ACADM and ECHS1. PMID 1730577, 1912723, 7318031.
- (S)-hydroxydecanoyl-CoA [mitochondria] <=> (S)-hydroxydecanoyl-CoA [cytosol]. Transport of (S)-3-Hydroxydecanoyl Coenzyme A from Mitochondria into the Cytosol, encoded by DBI. PMID 20511713, 11859412, 16908521, 8001684.
- CoA + decanoyl-CoA + FAD + H2O + NAD+ => acetyl-CoA + FADH2 + H+ + NADH + octanoyl-CoA in the mitochondria. Fatty Acid Beta Oxidation (C10->C8), Mitochondrial, encoded by ACADM and ECHS1 and HADH and ACAA2. PMID 20195903, 20490924, 17143551.
- FAD + H2O + lauroyl-CoA => (S)-3-hydroxydodecanoyl-CoA + FADH2 in the mitochondria. Fatty Acid Beta Oxidation (C12->Ohc12), Mitochondrial, encoded by ACADM and ECHS1. PMID 1730577.
- (S)-3-hydroxydodecanoyl-CoA [mitochondria] <=> (S)-3-hydroxydodecanoyl-CoA [cytosol]. Transport of (S)-3-Hydroxydodecanoyl Coenzyme A from Mitochondria into the Cytosol, encoded by DBI. PMID 20511713, 11859412, 16908521, 8001684.
- FAD + H2O + myristoyl-CoA => (S)-3-hydroxytetradecanoyl-CoA + FADH2 in the mitochondria. Fatty Acid Beta Oxidation (C14->C14Oh), Mitochondrial, encoded by ACADVL and HADHA. PMID 11427448.
- (S)-3-hydroxytetradecanoyl-CoA [mitochondria] <=> (S)-3-hydroxytetradecanoyl-CoA [cytosol]. Transport of (S)-3-Hydroxytetradecanoyl Coenzyme A from Mitochondria into the Cytosol, encoded by DBI. PMID 20511713, 11859412, 16908521, 8001684.
- FAD + H2O + palmitoyl-CoA => FADH2 + 3-Hydroxyhexadecanoyl Coenzyme A in the mitochondria. Fatty Acid Beta Oxidation (C16->C16Oh), Mitochondrial, encoded by ACADVL and HADHA. PMID 9510849, 10657369.
- 3-Hydroxyhexadecanoyl Coenzyme A [mitochondria] <=> 3-Hydroxyhexadecanoyl Coenzyme A [cytosol]. Transport of 3-Hydroxyhexadecanoylcoa from Mitochondria into the Cytosol, encoded by DBI. PMID 20511713, 11859412, 16908521, 8001684.
- FAD + H2O + stearoyl-CoA => FADH2 + (S)-3-Hydroxyoctadecanoyl Coenzyme A in the mitochondria. Fatty Acid Beta Oxidation (C18->C18Oh), Mitochondrial, encoded by ACADVL and HADHA. PMID 11751554.